One subsystem of Serinicoccus-marinus (paromita98/RECONSTRUCTION-OF-GENOME-SCALE-METABOLIC-MODEL), a genome-scale metabolic model of Serinicoccus marinus: 4 reactions and 1 gene.

1. beta-alanine:2-oxoglutarate aminotransferase, EC 2.6.1.120
   2-Oxoglutarate + beta-Alanine ⇌ L-Glutamate + 3-Oxopropanoate  (cytosol)
   Genes: NZ_CP043808_1_2898591_2897323
   KEGG R00908; MetaNetX MNXR95862

2. 3-Oxopropanoate:NAD+ oxidoreductase (decarboxylating, CoA-acetylating), EC 1.2.1.18
   NAD + CoA + 3-Oxopropanoate → CO2 + NADH + Acetyl-CoA  (cytosol)
   KEGG R00705; MetaNetX MNXR101665

3. 3-Oxopropanoate:NADP+ oxidoreductase (decarboxylating, CoA-acetylating), EC 1.2.1.18
   NADP + CoA + 3-Oxopropanoate → CO2 + NADPH + Acetyl-CoA  (cytosol)
   KEGG R00706; MetaNetX MNXR106650

4. 3-oxopropanoate:NADP+ oxidoreductase (CoA-malonylating), EC 1.2.1.18
   NADP + CoA + 3-Oxopropanoate ⇌ H+ + NADPH + Malonyl-CoA  (cytosol)
   KEGG R00740; MetaNetX MNXR106663

Subsystem: beta-alanine degradation I